odd iso-branched-chain fatty acid biosynthesis in an organism or community that the file does not name
Subsystem of SRR22360818_bin.16 (ParkinsonLab/Chicken_microbiome), a genome-scale metabolic model of an organism or community that the file does not name. It holds 22 reactions and 4 genes.

reaction | equation | compartment | EC | gene rule | PMID
rxn05322_c0: Butyryl-[acyl-carrier protein]:malonyl-CoA C-acyltransferase(decarboxylating, oxoacyl- and enoyl-reducing) | H+ + NADH + But-2-enoyl-[acyl-carrier protein] => NAD + Butyryl-ACP | cytosol | 1.3.1.9 | k141_65640_4193_3303 | -
rxn05346_c0: butyryl-[acyl-carrier protein]:malonyl-[acyl-carrier-protein] C-acyltransferase (decarboxylating) | H+ + Butyryl-ACP + Malonyl-acyl-carrierprotein- => CO2 + ACP + 3-Oxohexanoyl-[acp] | cytosol | 2.3.1.179, 2.3.1.41 | k141_65640_1482_253 or k141_65640_5178_4294 | -
rxn05323_c0: Tetradecanoyl-[acyl-carrier protein]:malonyl-CoA C-acyltransferase(decarboxylating, oxoacyl- and enoyl-reducing) | H+ + NADH + (2E)-Tetradecenoyl-[acp] => NAD + Myristoyl-ACP | cytosol | 1.3.1.9 | k141_65640_4193_3303 | -
rxn05344_c0: Tetradecanoyl-[acyl-carrier protein]:malonyl-[acyl-carrier-protein] C-acyltransferase (decarboxylating) | H+ + Myristoyl-ACP + Malonyl-acyl-carrierprotein- => CO2 + ACP + 3-oxohexadecanoyl-acp | cytosol | 2.3.1.179, 2.3.1.41 | k141_65640_1482_253 or k141_65640_5178_4294 | -
rxn05324_c0: Dodecanoyl-[acyl-carrier protein]:malonyl-CoA C-acyltransferase(decarboxylating, oxoacyl- and enoyl-reducing) | H+ + NADH + (2E)-Dodecenoyl-[acp] => NAD + Dodecanoyl-ACP | cytosol | 1.3.1.9 | k141_65640_4193_3303 | -
rxn05345_c0: dodecanoyl-[acyl-carrier-protein]:malonyl-[acyl-carrier-protein] C-acyltransferase (decarboxylating) | H+ + Dodecanoyl-ACP + Malonyl-acyl-carrierprotein- => CO2 + ACP + 3-oxotetradecanoyl-acp | cytosol | 2.3.1.179, 2.3.1.41 | k141_65640_1482_253 or k141_65640_5178_4294 | -
rxn06556_c0: Dodecanoyl-[acyl-carrier-protein] hydrolase | H2O + Dodecanoyl-ACP => H+ + ACP + ddca | cytosol | 3.1.2.21 | k141_52701_6057_8204 | -
rxn05325_c0: Octanoyl-[acyl-carrier protein]:malonyl-CoA C-acyltransferase(decarboxylating, oxoacyl- and enoyl-reducing) | H+ + NADH + (2E)-Octenoyl-[acp] => NAD + Octanoyl-ACP | cytosol | 1.3.1.9 | k141_65640_4193_3303 | -
rxn05343_c0: Octanoyl-[acyl-carrier protein]:malonyl-[acyl-carrier-protein] C-acyltransferase (decarboxylating) | H+ + Octanoyl-ACP + Malonyl-acyl-carrierprotein- => CO2 + 3-oxodecanoyl-acp + ACP | cytosol | 2.3.1.179, 2.3.1.41 | k141_65640_1482_253 or k141_65640_5178_4294 | -
rxn05326_c0: Hexanoyl-[acyl-carrier protein]:malonyl-CoA C-acyltransferase(decarboxylating, oxoacyl- and enoyl-reducing) | H+ + NADH + (2E)-Hexenoyl-[acp] => NAD + Hexanoyl-ACP | cytosol | 1.3.1.9 | k141_65640_4193_3303 | -
rxn05350_c0: hexanoyl-[acyl-carrier protein]:malonyl-[acyl-carrier-protein] C-acyltransferase (decarboxylating) | H+ + Hexanoyl-ACP + Malonyl-acyl-carrierprotein- => CO2 + ACP + 3-oxooctanoyl-acp | cytosol | 2.3.1.179, 2.3.1.41 | k141_65640_1482_253 or k141_65640_5178_4294 | -
rxn05327_c0: Decanoyl-[acyl-carrier protein]:malonyl-CoA C-acyltransferase(decarboxylating, oxoacyl- and enoyl-reducing) | H+ + NADH + (2E)-Decenoyl-[acp] => NAD + Decanoyl-ACP | cytosol | 1.3.1.9 | k141_65640_4193_3303 | -
rxn05348_c0: Decanoyl-[acyl-carrier protein]:malonyl-[acyl-carrier-protein] C-acyltransferase (decarboxylating) | H+ + Decanoyl-ACP + Malonyl-acyl-carrierprotein- => CO2 + ACP + 3-oxododecanoyl-acp | cytosol | 2.3.1.179, 2.3.1.41 | k141_65640_1482_253 or k141_65640_5178_4294 | -
rxn05328_c0: Hexadecanoyl-[acyl-carrier protein]:malonyl-CoA C-acyltransferase(decarboxylating, oxoacyl- and enoyl-reducing) | H+ + NADH + (2E)-Hexadecenoyl-[acp] => NAD + hexadecanoyl-acp | cytosol | 1.3.1.9 | k141_65640_4193_3303 | -
rxn05347_c0: Acyl-[acyl-carrier-protein]:malonyl-[acyl-carrier-protein] C-acyltransferase (decarboxylating) | H+ + Malonyl-acyl-carrierprotein- + Acetyl-ACP => CO2 + ACP + Acetoacetyl-ACP | cytosol | 2.3.1.179, 2.3.1.41 | k141_65640_1482_253 or k141_65640_5178_4294 | -
rxn05994_c0: acyl-[acyl-carrier-protein]:NAD+ oxidoreductase | H+ + NADH + trans-2,3-Dehydroacyl-[acyl-carrier protein] => NAD + Acyl-[acyl-carrier protein] | cytosol | 1.3.1.9 | k141_65640_4193_3303 | -
rxn07579_c0: rxn07579 | H+ + NADH + (2E)-Octadecenoyl-[acp] => NAD + Stearoyl-[acyl-carrier protein] | cytosol | 1.3.1.9 | k141_65640_4193_3303 | -
rxn08386_c0: enoyl-[acyl-carrier-protein] reductase (NADH) (n-C12:1) | H+ + NADH + trans-3-cis-5-dodecenoyl-[acyl-carrier protein] <=> NAD + cis-dodec-5-enoyl-[acyl-carrier protein] | cytosol | 1.3.1.9 | k141_65640_4193_3303 | -
rxn08390_c0: enoyl-[acyl-carrier-protein] reductase (NADH) (n-C14:1) | H+ + NADH + trans-3-cis-7-myristoleoyl-[acyl-carrier protein] <=> NAD + Tetradecenoyl-ACP | cytosol | 1.3.1.9 | k141_65640_4193_3303 | -
rxn08392_c0: trans hexadecenoyl-[acp] reductase | H+ + NADH + (2E)-Hexadecenoyl-[acp] => NAD + Palmitoyl-ACP | cytosol | 1.3.1.9 | k141_65640_4193_3303 | -
rxn08394_c0: enoyl-[acyl-carrier-protein] reductase (NADH) (n-C16:1) | H+ + NADH + trans-3-cis-9-palmitoleoyl-[acyl-carrier protein] <=> NAD + Hexadecenoyl-ACP | cytosol | 1.3.1.9 | k141_65640_4193_3303 | -
rxn08398_c0: enoyl-[acyl-carrier-protein] reductase (NADH) (n-C18:1) | H+ + NADH + trans-3-cis-11-vacceoyl-[acyl-carrier protein] <=> NAD + Octadecenoyl-ACP | cytosol | 1.3.1.9 | k141_65640_4193_3303 | -

Genes: k141_65640_4193_3303, k141_65640_1482_253, k141_65640_5178_4294, k141_52701_6057_8204